AGORA2 Escherichia coli MP021017 3: Methane metabolism
Organism: Escherichia coli MP021017 3
5 reactions and 7 genes.

reaction | equation | compartment | EC | gene rule | PMID
6-phospho-3-hexuloisomerase | D-arabino-6-Phospho-hex-3-ulose ⇌ D-Fructose 6-phosphate | cytosol | 5.3.1.27 | ECMP0210173_RS21140 or WP_001397176.1 or WP_001149592.1 | -
alpha,beta-Dihydroxyethyl-TPP:formaldehyde glycolaldehydetransferase | alpha,beta-Dihydroxyethyl-ThDP + formaldehyde ⇌ glycerone + H+ + Thiamine diphosphate | cytosol | - | WP_001408462.1 | -
D-Xylulose-5-phosphate:formaldehyde glycolaldehydetransferase | formaldehyde + D-xylulose 5-phosphate(2-) ⇌ glycerone + Glyceraldehyde 3-phosphate | cytosol | - | WP_001408462.1 | -
formaldehyde dehydrogenase | hydroxymethylglutathione + NAD+ ⇌ S-formylglutathionate(1-) + H+ + NADH | cytosol | 1.1.1, 1.1.1.284 | WP_000842100.1 or ECMP0210173_RS02835 | -
S-(hydroxymethyl)glutathione:NADP+ oxidoreductase | S-(hydroxymethyl)glutathione(1-) + NADP+ ⇌ S-formylglutathionate(1-) + H+ + NADPH | cytosol | 1.1.1.284 | WP_001689386.1 or (ECMP0210173_RS02835 or WP_000842100.1) | -